One subsystem of Path2Models BMID000000142393, a genome-scale metabolic model of Actinoplanes sp. (strain ATCC 31044 / CBS 674.73 / SE50/110): 1 reaction and 2 genes.
The model assigns no subsystems; reactions are grouped by the KEGG pathway of their KEGG reaction, so a group may be only a fragment of its pathway. Arrows are two-way because the pipeline did not curate directions.

reaction | equation | compartment | EC | gene rule | PMID
Protocatechuate:oxygen 3,4-oxidoreductase (decyclizing) | 2 H(+) + 3-carboxy-cis,cis-muconate(3-) <-> 3,4-dihydroxybenzoate + dioxygen | intracellular | 1.13.11.3 | ACPL_2367 or ACPL_2368 | -

Subsystem: Polycyclic aromatic hydrocarbon degradation